Model Exported from COBRA Toolbox (emilpaulitz/PCM): lipid remodeling, cold stress (part 1 of 3)
Organism: an organism or community that the file does not name
307 reactions and 2 genes.

1. phytyl ester synthase, EC 2.3.1.-
   [FA0706] 18:1(9Z)-acp [Oleoyl-(acyl-carrier-protein)] [chloroplast] + [GL0201] DG(16:2(7Z,10Z)/16:2(7Z,10Z)) [chloroplastMembrane] + 0.459252 prot_G00340 [chloroplast] → holo-[acyl-carrier-protein] [chloroplast] + [GL0301] TG(16:2(7Z,10Z)_16:2(7Z,10Z)_18:1(9Z)) [plastoglobuli]
   Genes: ATSus_1_1G49760

2. phytyl ester synthase, EC 2.3.1.-
   [FA0706] 18:1(9Z)-acp [Oleoyl-(acyl-carrier-protein)] [chloroplast] + [GL0201] DG(16:2(7Z,10Z)/16:2(7Z,10Z)) [chloroplastMembrane] + 0.462339 prot_G00738 [chloroplast] → holo-[acyl-carrier-protein] [chloroplast] + [GL0301] TG(16:2(7Z,10Z)_16:2(7Z,10Z)_18:1(9Z)) [plastoglobuli]
   Genes: ATSus_1_3G35930

3. phytyl ester synthase, EC 2.3.1.-
   [FA0706] 18:1(9Z)-acp [Oleoyl-(acyl-carrier-protein)] [chloroplast] + [GL0201] DG(18:1(9Z)/16:0), prokaryotic [chloroplastMembrane] + 0.459252 prot_G00340 [chloroplast] → holo-[acyl-carrier-protein] [chloroplast] + [GL0301] TG(18:1(9Z)/16:0/18:1(9Z)) [plastoglobuli]
   Genes: ATSus_1_1G49760

4. phytyl ester synthase, EC 2.3.1.-
   [FA0706] 18:1(9Z)-acp [Oleoyl-(acyl-carrier-protein)] [chloroplast] + [GL0201] DG(18:1(9Z)/16:0), prokaryotic [chloroplastMembrane] + 0.462339 prot_G00738 [chloroplast] → holo-[acyl-carrier-protein] [chloroplast] + [GL0301] TG(18:1(9Z)/16:0/18:1(9Z)) [plastoglobuli]
   Genes: ATSus_1_3G35930

5. phytyl ester synthase, EC 2.3.1.-
   [FA0706] 18:1(9Z)-acp [Oleoyl-(acyl-carrier-protein)] [chloroplast] + [GL0201] DG(18:1(9Z)/16:1(7Z)), prokaryotic [chloroplastMembrane] + 0.459252 prot_G00340 [chloroplast] → holo-[acyl-carrier-protein] [chloroplast] + [GL0301] TG(18:1(9Z)/16:1(7Z)/18:1(9Z)) [plastoglobuli]
   Genes: ATSus_1_1G49760

6. phytyl ester synthase, EC 2.3.1.-
   [FA0706] 18:1(9Z)-acp [Oleoyl-(acyl-carrier-protein)] [chloroplast] + [GL0201] DG(18:1(9Z)/16:1(7Z)), prokaryotic [chloroplastMembrane] + 0.462339 prot_G00738 [chloroplast] → holo-[acyl-carrier-protein] [chloroplast] + [GL0301] TG(18:1(9Z)/16:1(7Z)/18:1(9Z)) [plastoglobuli]
   Genes: ATSus_1_3G35930

7. phytyl ester synthase, EC 2.3.1.-
   [FA0706] 18:1(9Z)-acp [Oleoyl-(acyl-carrier-protein)] [chloroplast] + [GL0201] DG(16:0/18:3(9Z,12Z,15Z)), eukaryotic [chloroplastMembrane] + 0.459252 prot_G00340 [chloroplast] → holo-[acyl-carrier-protein] [chloroplast] + [GL0301] TG(16:0_18:1(9Z)_18:3(9Z,12Z,15Z)) [plastoglobuli]
   Genes: ATSus_1_1G49760

8. phytyl ester synthase, EC 2.3.1.-
   [FA0706] 18:1(9Z)-acp [Oleoyl-(acyl-carrier-protein)] [chloroplast] + [GL0201] DG(16:0/18:3(9Z,12Z,15Z)), eukaryotic [chloroplastMembrane] + 0.462339 prot_G00738 [chloroplast] → holo-[acyl-carrier-protein] [chloroplast] + [GL0301] TG(16:0_18:1(9Z)_18:3(9Z,12Z,15Z)) [plastoglobuli]
   Genes: ATSus_1_3G35930

9. phytyl ester synthase, EC 2.3.1.-
   [FA0706] 18:1(9Z)-acp [Oleoyl-(acyl-carrier-protein)] [chloroplast] + [GL0201] DG(18:1(9Z)/16:2(7Z,10Z)), prokaryotic [chloroplastMembrane] + 0.459252 prot_G00340 [chloroplast] → holo-[acyl-carrier-protein] [chloroplast] + [GL0301] TG(18:1(9Z)/16:2(7Z,10Z)/18:1(9Z)) [plastoglobuli]
   Genes: ATSus_1_1G49760

10. phytyl ester synthase, EC 2.3.1.-
   [FA0706] 18:1(9Z)-acp [Oleoyl-(acyl-carrier-protein)] [chloroplast] + [GL0201] DG(18:1(9Z)/16:2(7Z,10Z)), prokaryotic [chloroplastMembrane] + 0.462339 prot_G00738 [chloroplast] → holo-[acyl-carrier-protein] [chloroplast] + [GL0301] TG(18:1(9Z)/16:2(7Z,10Z)/18:1(9Z)) [plastoglobuli]
   Genes: ATSus_1_3G35930

11. phytyl ester synthase, EC 2.3.1.-
   [FA0706] 18:1(9Z)-acp [Oleoyl-(acyl-carrier-protein)] [chloroplast] + [GL0201] DG(18:2(9Z,12Z)/16:1(7Z)), prokaryotic [chloroplastMembrane] + 0.459252 prot_G00340 [chloroplast] → holo-[acyl-carrier-protein] [chloroplast] + [GL0301] TG(16:1(7Z)_18:1(9Z)_18:2(9Z,12Z)) [plastoglobuli]
   Genes: ATSus_1_1G49760

12. phytyl ester synthase, EC 2.3.1.-
   [FA0706] 18:1(9Z)-acp [Oleoyl-(acyl-carrier-protein)] [chloroplast] + [GL0201] DG(18:2(9Z,12Z)/16:1(7Z)), prokaryotic [chloroplastMembrane] + 0.462339 prot_G00738 [chloroplast] → holo-[acyl-carrier-protein] [chloroplast] + [GL0301] TG(16:1(7Z)_18:1(9Z)_18:2(9Z,12Z)) [plastoglobuli]
   Genes: ATSus_1_3G35930

13. phytyl ester synthase, EC 2.3.1.-
   [FA0706] 18:1(9Z)-acp [Oleoyl-(acyl-carrier-protein)] [chloroplast] + [GL0201] DG(18:2(9Z,12Z)/16:2(7Z,10Z)), prokaryotic [chloroplastMembrane] + 0.459252 prot_G00340 [chloroplast] → holo-[acyl-carrier-protein] [chloroplast] + [GL0301] TG(16:2(7Z,10Z)_18:1(9Z)_18:2(9Z,12Z)) [plastoglobuli]
   Genes: ATSus_1_1G49760

14. phytyl ester synthase, EC 2.3.1.-
   [FA0706] 18:1(9Z)-acp [Oleoyl-(acyl-carrier-protein)] [chloroplast] + [GL0201] DG(18:2(9Z,12Z)/16:2(7Z,10Z)), prokaryotic [chloroplastMembrane] + 0.462339 prot_G00738 [chloroplast] → holo-[acyl-carrier-protein] [chloroplast] + [GL0301] TG(16:2(7Z,10Z)_18:1(9Z)_18:2(9Z,12Z)) [plastoglobuli]
   Genes: ATSus_1_3G35930

15. phytyl ester synthase, EC 2.3.1.-
   [FA0706] 18:1(9Z)-acp [Oleoyl-(acyl-carrier-protein)] [chloroplast] + [GL0201] DG(18:2(9Z,12Z)/16:3(7Z,10Z,13Z)), prokaryotic [chloroplastMembrane] + 0.459252 prot_G00340 [chloroplast] → holo-[acyl-carrier-protein] [chloroplast] + [GL0301] TG(16:3(7Z,10Z,13Z)_18:1(9Z)_18:2(9Z,12Z)) [plastoglobuli]
   Genes: ATSus_1_1G49760

16. phytyl ester synthase, EC 2.3.1.-
   [FA0706] 18:1(9Z)-acp [Oleoyl-(acyl-carrier-protein)] [chloroplast] + [GL0201] DG(18:2(9Z,12Z)/16:3(7Z,10Z,13Z)), prokaryotic [chloroplastMembrane] + 0.462339 prot_G00738 [chloroplast] → holo-[acyl-carrier-protein] [chloroplast] + [GL0301] TG(16:3(7Z,10Z,13Z)_18:1(9Z)_18:2(9Z,12Z)) [plastoglobuli]
   Genes: ATSus_1_3G35930

17. phytyl ester synthase, EC 2.3.1.-
   [FA0706] 18:1(9Z)-acp [Oleoyl-(acyl-carrier-protein)] [chloroplast] + [GL0201] DG(18:3(9Z,12Z,15Z)/16:2(7Z,10Z)), prokaryotic [chloroplastMembrane] + 0.459252 prot_G00340 [chloroplast] → holo-[acyl-carrier-protein] [chloroplast] + [GL0301] TG(16:2(7Z,10Z)_18:1(9Z)_18:3(9Z,12Z,15Z)) [plastoglobuli]
   Genes: ATSus_1_1G49760

18. phytyl ester synthase, EC 2.3.1.-
   [FA0706] 18:1(9Z)-acp [Oleoyl-(acyl-carrier-protein)] [chloroplast] + [GL0201] DG(18:3(9Z,12Z,15Z)/16:2(7Z,10Z)), prokaryotic [chloroplastMembrane] + 0.462339 prot_G00738 [chloroplast] → holo-[acyl-carrier-protein] [chloroplast] + [GL0301] TG(16:2(7Z,10Z)_18:1(9Z)_18:3(9Z,12Z,15Z)) [plastoglobuli]
   Genes: ATSus_1_3G35930

19. phytyl ester synthase, EC 2.3.1.-
   [FA0706] 16:0-acp [Hexadecanoyl-[acyl-carrier-protein]] [chloroplast] + [GL0201] DG(18:1(9Z)/16:2(7Z,10Z)), prokaryotic [chloroplastMembrane] + 0.459252 prot_G00340 [chloroplast] → holo-[acyl-carrier-protein] [chloroplast] + [GL0301] TG(16:0_16:2(7Z,10Z)_18:1(9Z)) [plastoglobuli]
   Genes: ATSus_1_1G49760

20. phytyl ester synthase, EC 2.3.1.-
   [FA0706] 16:0-acp [Hexadecanoyl-[acyl-carrier-protein]] [chloroplast] + [GL0201] DG(18:1(9Z)/16:2(7Z,10Z)), prokaryotic [chloroplastMembrane] + 0.462339 prot_G00738 [chloroplast] → holo-[acyl-carrier-protein] [chloroplast] + [GL0301] TG(16:0_16:2(7Z,10Z)_18:1(9Z)) [plastoglobuli]
   Genes: ATSus_1_3G35930

21. phytyl ester synthase, EC 2.3.1.-
   [FA0706] 18:1(9Z)-acp [Oleoyl-(acyl-carrier-protein)] [chloroplast] + [GL0201] DG(18:3(9Z,12Z,15Z)/16:3(7Z,10Z,13Z)), prokaryotic [chloroplastMembrane] + 0.459252 prot_G00340 [chloroplast] → holo-[acyl-carrier-protein] [chloroplast] + [GL0301] TG(18:3(9Z,12Z,15Z)/16:3(7Z,10Z,13Z)/18:1(9Z)) [plastoglobuli]
   Genes: ATSus_1_1G49760

22. phytyl ester synthase, EC 2.3.1.-
   [FA0706] 18:1(9Z)-acp [Oleoyl-(acyl-carrier-protein)] [chloroplast] + [GL0201] DG(18:3(9Z,12Z,15Z)/16:3(7Z,10Z,13Z)), prokaryotic [chloroplastMembrane] + 0.462339 prot_G00738 [chloroplast] → holo-[acyl-carrier-protein] [chloroplast] + [GL0301] TG(18:3(9Z,12Z,15Z)/16:3(7Z,10Z,13Z)/18:1(9Z)) [plastoglobuli]
   Genes: ATSus_1_3G35930

23. phytyl ester synthase, EC 2.3.1.-
   [FA0706] 18:1(9Z)-acp [Oleoyl-(acyl-carrier-protein)] [chloroplast] + [GL0201] DG(18:1(9Z)_18:2(9Z,12Z)) [chloroplastMembrane] + 0.459252 prot_G00340 [chloroplast] → holo-[acyl-carrier-protein] [chloroplast] + [GL0301] TG(18:1(9Z)/18:2(9Z,12Z)/18:1(9Z)) [plastoglobuli]
   Genes: ATSus_1_1G49760

24. phytyl ester synthase, EC 2.3.1.-
   [FA0706] 18:1(9Z)-acp [Oleoyl-(acyl-carrier-protein)] [chloroplast] + [GL0201] DG(18:1(9Z)_18:2(9Z,12Z)) [chloroplastMembrane] + 0.462339 prot_G00738 [chloroplast] → holo-[acyl-carrier-protein] [chloroplast] + [GL0301] TG(18:1(9Z)/18:2(9Z,12Z)/18:1(9Z)) [plastoglobuli]
   Genes: ATSus_1_3G35930

25. phytyl ester synthase, EC 2.3.1.-
   [FA0706] 18:1(9Z)-acp [Oleoyl-(acyl-carrier-protein)] [chloroplast] + [GL0201] DG(18:2(9Z,12Z)/18:2(9Z,12Z)) [chloroplastMembrane] + 0.459252 prot_G00340 [chloroplast] → holo-[acyl-carrier-protein] [chloroplast] + [GL0301] TG(18:1(9Z)_18:2(9Z,12Z)_18:2(9Z,12Z)) [plastoglobuli]
   Genes: ATSus_1_1G49760

26. phytyl ester synthase, EC 2.3.1.-
   [FA0706] 18:1(9Z)-acp [Oleoyl-(acyl-carrier-protein)] [chloroplast] + [GL0201] DG(18:2(9Z,12Z)/18:2(9Z,12Z)) [chloroplastMembrane] + 0.462339 prot_G00738 [chloroplast] → holo-[acyl-carrier-protein] [chloroplast] + [GL0301] TG(18:1(9Z)_18:2(9Z,12Z)_18:2(9Z,12Z)) [plastoglobuli]
   Genes: ATSus_1_3G35930

27. phytyl ester synthase, EC 2.3.1.-
   [FA0706] 18:1(9Z)-acp [Oleoyl-(acyl-carrier-protein)] [chloroplast] + [GL0201] DG(18:2(9Z,12Z)_18:3(9Z,12Z,15Z)) [chloroplastMembrane] + 0.459252 prot_G00340 [chloroplast] → holo-[acyl-carrier-protein] [chloroplast] + [GL0301] TG(18:1(9Z)_18:2(9Z,12Z)_18:3(9Z,12Z,15Z)) [plastoglobuli]
   Genes: ATSus_1_1G49760

28. phytyl ester synthase, EC 2.3.1.-
   [FA0706] 18:1(9Z)-acp [Oleoyl-(acyl-carrier-protein)] [chloroplast] + [GL0201] DG(18:2(9Z,12Z)_18:3(9Z,12Z,15Z)) [chloroplastMembrane] + 0.462339 prot_G00738 [chloroplast] → holo-[acyl-carrier-protein] [chloroplast] + [GL0301] TG(18:1(9Z)_18:2(9Z,12Z)_18:3(9Z,12Z,15Z)) [plastoglobuli]
   Genes: ATSus_1_3G35930

29. phytyl ester synthase, EC 2.3.1.-
   [FA0705] CoA 18:2(9Z,12Z) [Linoleoyl-CoA] [chloroplastMembrane] + [GL0201] DG(16:1(7Z)_16:0) [chloroplastMembrane] + 0.459252 prot_G00340 [chloroplast] → CoA [chloroplast] + [GL0301] TG(16:0_16:1(7Z)_18:2(9Z,12Z)) [plastoglobuli]
   Genes: ATSus_1_1G49760

30. phytyl ester synthase, EC 2.3.1.-
   [FA0705] CoA 18:2(9Z,12Z) [Linoleoyl-CoA] [chloroplastMembrane] + [GL0201] DG(16:1(7Z)_16:0) [chloroplastMembrane] + 0.462339 prot_G00738 [chloroplast] → CoA [chloroplast] + [GL0301] TG(16:0_16:1(7Z)_18:2(9Z,12Z)) [plastoglobuli]
   Genes: ATSus_1_3G35930

31. phytyl ester synthase, EC 2.3.1.-
   [FA0705] CoA 18:2(9Z,12Z) [Linoleoyl-CoA] [chloroplastMembrane] + [GL0201] DG(16:1(7Z)/16:1(7Z)) [chloroplastMembrane] + 0.459252 prot_G00340 [chloroplast] → CoA [chloroplast] + [GL0301] TG(16:1(7Z)_16:1(7Z)_18:2(9Z,12Z)) [plastoglobuli]
   Genes: ATSus_1_1G49760

32. phytyl ester synthase, EC 2.3.1.-
   [FA0705] CoA 18:2(9Z,12Z) [Linoleoyl-CoA] [chloroplastMembrane] + [GL0201] DG(16:1(7Z)/16:1(7Z)) [chloroplastMembrane] + 0.462339 prot_G00738 [chloroplast] → CoA [chloroplast] + [GL0301] TG(16:1(7Z)_16:1(7Z)_18:2(9Z,12Z)) [plastoglobuli]
   Genes: ATSus_1_3G35930

33. phytyl ester synthase, EC 2.3.1.-
   [FA0705] CoA 18:2(9Z,12Z) [Linoleoyl-CoA] [chloroplastMembrane] + [GL0201] DG(16:1(7Z)_16:2(7Z,10Z)) [chloroplastMembrane] + 0.459252 prot_G00340 [chloroplast] → CoA [chloroplast] + [GL0301] TG(16:1(7Z)_16:2(7Z,10Z)_18:2(9Z,12Z)) [plastoglobuli]
   Genes: ATSus_1_1G49760

34. phytyl ester synthase, EC 2.3.1.-
   [FA0705] CoA 18:2(9Z,12Z) [Linoleoyl-CoA] [chloroplastMembrane] + [GL0201] DG(16:1(7Z)_16:2(7Z,10Z)) [chloroplastMembrane] + 0.462339 prot_G00738 [chloroplast] → CoA [chloroplast] + [GL0301] TG(16:1(7Z)_16:2(7Z,10Z)_18:2(9Z,12Z)) [plastoglobuli]
   Genes: ATSus_1_3G35930

35. phytyl ester synthase, EC 2.3.1.-
   [FA0705] CoA 18:2(9Z,12Z) [Linoleoyl-CoA] [chloroplastMembrane] + [GL0201] DG(16:2(7Z,10Z)/16:2(7Z,10Z)) [chloroplastMembrane] + 0.459252 prot_G00340 [chloroplast] → CoA [chloroplast] + [GL0301] TG(16:2(7Z,10Z)_16:2(7Z,10Z)_18:2(9Z,12Z)) [plastoglobuli]
   Genes: ATSus_1_1G49760

36. phytyl ester synthase, EC 2.3.1.-
   [FA0705] CoA 18:2(9Z,12Z) [Linoleoyl-CoA] [chloroplastMembrane] + [GL0201] DG(16:2(7Z,10Z)/16:2(7Z,10Z)) [chloroplastMembrane] + 0.462339 prot_G00738 [chloroplast] → CoA [chloroplast] + [GL0301] TG(16:2(7Z,10Z)_16:2(7Z,10Z)_18:2(9Z,12Z)) [plastoglobuli]
   Genes: ATSus_1_3G35930

37. phytyl ester synthase, EC 2.3.1.-
   [FA0706] 16:0-acp [Hexadecanoyl-[acyl-carrier-protein]] [chloroplast] + [GL0201] DG(18:2(9Z,12Z)/16:1(7Z)), prokaryotic [chloroplastMembrane] + 0.459252 prot_G00340 [chloroplast] → holo-[acyl-carrier-protein] [chloroplast] + [GL0301] TG(16:0_16:1(7Z)_18:2(9Z,12Z)) [plastoglobuli]
   Genes: ATSus_1_1G49760

38. phytyl ester synthase, EC 2.3.1.-
   [FA0706] 16:0-acp [Hexadecanoyl-[acyl-carrier-protein]] [chloroplast] + [GL0201] DG(18:2(9Z,12Z)/16:1(7Z)), prokaryotic [chloroplastMembrane] + 0.462339 prot_G00738 [chloroplast] → holo-[acyl-carrier-protein] [chloroplast] + [GL0301] TG(16:0_16:1(7Z)_18:2(9Z,12Z)) [plastoglobuli]
   Genes: ATSus_1_3G35930

39. phytyl ester synthase, EC 2.3.1.-
   [FA0705] CoA 18:2(9Z,12Z) [Linoleoyl-CoA] [chloroplastMembrane] + [GL0201] DG(18:1(9Z)/16:0), prokaryotic [chloroplastMembrane] + 0.459252 prot_G00340 [chloroplast] → CoA [chloroplast] + [GL0301] TG(16:0_18:1(9Z)_18:2(9Z,12Z)) [plastoglobuli]
   Genes: ATSus_1_1G49760

40. phytyl ester synthase, EC 2.3.1.-
   [FA0705] CoA 18:2(9Z,12Z) [Linoleoyl-CoA] [chloroplastMembrane] + [GL0201] DG(18:1(9Z)/16:0), prokaryotic [chloroplastMembrane] + 0.462339 prot_G00738 [chloroplast] → CoA [chloroplast] + [GL0301] TG(16:0_18:1(9Z)_18:2(9Z,12Z)) [plastoglobuli]
   Genes: ATSus_1_3G35930

41. phytyl ester synthase, EC 2.3.1.-
   [FA0705] CoA 18:2(9Z,12Z) [Linoleoyl-CoA] [chloroplastMembrane] + [GL0201] DG(18:1(9Z)/16:1(7Z)), prokaryotic [chloroplastMembrane] + 0.459252 prot_G00340 [chloroplast] → CoA [chloroplast] + [GL0301] TG(16:1(7Z)_18:1(9Z)_18:2(9Z,12Z)) [plastoglobuli]
   Genes: ATSus_1_1G49760

42. phytyl ester synthase, EC 2.3.1.-
   [FA0705] CoA 18:2(9Z,12Z) [Linoleoyl-CoA] [chloroplastMembrane] + [GL0201] DG(18:1(9Z)/16:1(7Z)), prokaryotic [chloroplastMembrane] + 0.462339 prot_G00738 [chloroplast] → CoA [chloroplast] + [GL0301] TG(16:1(7Z)_18:1(9Z)_18:2(9Z,12Z)) [plastoglobuli]
   Genes: ATSus_1_3G35930

43. phytyl ester synthase, EC 2.3.1.-
   [FA0705] CoA 18:2(9Z,12Z) [Linoleoyl-CoA] [chloroplastMembrane] + [GL0201] DG(16:0/18:3(9Z,12Z,15Z)), eukaryotic [chloroplastMembrane] + 0.459252 prot_G00340 [chloroplast] → CoA [chloroplast] + [GL0301] TG(16:0_18:2(9Z,12Z)_18:3(9Z,12Z,15Z)) [plastoglobuli]
   Genes: ATSus_1_1G49760

44. phytyl ester synthase, EC 2.3.1.-
   [FA0705] CoA 18:2(9Z,12Z) [Linoleoyl-CoA] [chloroplastMembrane] + [GL0201] DG(16:0/18:3(9Z,12Z,15Z)), eukaryotic [chloroplastMembrane] + 0.462339 prot_G00738 [chloroplast] → CoA [chloroplast] + [GL0301] TG(16:0_18:2(9Z,12Z)_18:3(9Z,12Z,15Z)) [plastoglobuli]
   Genes: ATSus_1_3G35930

45. phytyl ester synthase, EC 2.3.1.-
   [FA0705] CoA 18:2(9Z,12Z) [Linoleoyl-CoA] [chloroplastMembrane] + [GL0201] DG(18:1(9Z)/16:2(7Z,10Z)), prokaryotic [chloroplastMembrane] + 0.459252 prot_G00340 [chloroplast] → CoA [chloroplast] + [GL0301] TG(16:2(7Z,10Z)_18:1(9Z)_18:2(9Z,12Z)) [plastoglobuli]
   Genes: ATSus_1_1G49760

46. phytyl ester synthase, EC 2.3.1.-
   [FA0705] CoA 18:2(9Z,12Z) [Linoleoyl-CoA] [chloroplastMembrane] + [GL0201] DG(18:1(9Z)/16:2(7Z,10Z)), prokaryotic [chloroplastMembrane] + 0.462339 prot_G00738 [chloroplast] → CoA [chloroplast] + [GL0301] TG(16:2(7Z,10Z)_18:1(9Z)_18:2(9Z,12Z)) [plastoglobuli]
   Genes: ATSus_1_3G35930

47. phytyl ester synthase, EC 2.3.1.-
   [FA0705] CoA 18:2(9Z,12Z) [Linoleoyl-CoA] [chloroplastMembrane] + [GL0201] DG(18:2(9Z,12Z)/16:1(7Z)), prokaryotic [chloroplastMembrane] + 0.459252 prot_G00340 [chloroplast] → CoA [chloroplast] + [GL0301] TG(16:1(7Z)_18:2(9Z,12Z)_18:2(9Z,12Z)) [plastoglobuli]
   Genes: ATSus_1_1G49760

48. phytyl ester synthase, EC 2.3.1.-
   [FA0705] CoA 18:2(9Z,12Z) [Linoleoyl-CoA] [chloroplastMembrane] + [GL0201] DG(18:2(9Z,12Z)/16:1(7Z)), prokaryotic [chloroplastMembrane] + 0.462339 prot_G00738 [chloroplast] → CoA [chloroplast] + [GL0301] TG(16:1(7Z)_18:2(9Z,12Z)_18:2(9Z,12Z)) [plastoglobuli]
   Genes: ATSus_1_3G35930

49. phytyl ester synthase, EC 2.3.1.-
   [FA0705] CoA 18:2(9Z,12Z) [Linoleoyl-CoA] [chloroplastMembrane] + [GL0201] DG(18:2(9Z,12Z)/16:2(7Z,10Z)), prokaryotic [chloroplastMembrane] + 0.459252 prot_G00340 [chloroplast] → CoA [chloroplast] + [GL0301] TG(16:2(7Z,10Z)_18:2(9Z,12Z)_18:2(9Z,12Z)) [plastoglobuli]
   Genes: ATSus_1_1G49760

50. phytyl ester synthase, EC 2.3.1.-
   [FA0705] CoA 18:2(9Z,12Z) [Linoleoyl-CoA] [chloroplastMembrane] + [GL0201] DG(18:2(9Z,12Z)/16:2(7Z,10Z)), prokaryotic [chloroplastMembrane] + 0.462339 prot_G00738 [chloroplast] → CoA [chloroplast] + [GL0301] TG(16:2(7Z,10Z)_18:2(9Z,12Z)_18:2(9Z,12Z)) [plastoglobuli]
   Genes: ATSus_1_3G35930

51. phytyl ester synthase, EC 2.3.1.-
   [FA0705] CoA 18:2(9Z,12Z) [Linoleoyl-CoA] [chloroplastMembrane] + [GL0201] DG(18:2(9Z,12Z)/16:3(7Z,10Z,13Z)), prokaryotic [chloroplastMembrane] + 0.459252 prot_G00340 [chloroplast] → CoA [chloroplast] + [GL0301] TG(16:3(7Z,10Z,13Z)_18:2(9Z,12Z)_18:2(9Z,12Z)) [plastoglobuli]
   Genes: ATSus_1_1G49760

52. phytyl ester synthase, EC 2.3.1.-
   [FA0705] CoA 18:2(9Z,12Z) [Linoleoyl-CoA] [chloroplastMembrane] + [GL0201] DG(18:2(9Z,12Z)/16:3(7Z,10Z,13Z)), prokaryotic [chloroplastMembrane] + 0.462339 prot_G00738 [chloroplast] → CoA [chloroplast] + [GL0301] TG(16:3(7Z,10Z,13Z)_18:2(9Z,12Z)_18:2(9Z,12Z)) [plastoglobuli]
   Genes: ATSus_1_3G35930

53. phytyl ester synthase, EC 2.3.1.-
   [FA0705] CoA 18:2(9Z,12Z) [Linoleoyl-CoA] [chloroplastMembrane] + [GL0201] DG(18:3(9Z,12Z,15Z)/16:2(7Z,10Z)), prokaryotic [chloroplastMembrane] + 0.459252 prot_G00340 [chloroplast] → CoA [chloroplast] + [GL0301] TG(16:2(7Z,10Z)_18:2(9Z,12Z)_18:3(9Z,12Z,15Z)) [plastoglobuli]
   Genes: ATSus_1_1G49760

54. phytyl ester synthase, EC 2.3.1.-
   [FA0705] CoA 18:2(9Z,12Z) [Linoleoyl-CoA] [chloroplastMembrane] + [GL0201] DG(18:3(9Z,12Z,15Z)/16:2(7Z,10Z)), prokaryotic [chloroplastMembrane] + 0.462339 prot_G00738 [chloroplast] → CoA [chloroplast] + [GL0301] TG(16:2(7Z,10Z)_18:2(9Z,12Z)_18:3(9Z,12Z,15Z)) [plastoglobuli]
   Genes: ATSus_1_3G35930

55. phytyl ester synthase, EC 2.3.1.-
   [FA0705] CoA 18:2(9Z,12Z) [Linoleoyl-CoA] [chloroplastMembrane] + [GL0201] DG(18:3(9Z,12Z,15Z)/16:3(7Z,10Z,13Z)), prokaryotic [chloroplastMembrane] + 0.459252 prot_G00340 [chloroplast] → CoA [chloroplast] + [GL0301] TG(16:3(7Z,10Z,13Z)_18:2(9Z,12Z)_18:3(9Z,12Z,15Z)) [plastoglobuli]
   Genes: ATSus_1_1G49760

56. phytyl ester synthase, EC 2.3.1.-
   [FA0705] CoA 18:2(9Z,12Z) [Linoleoyl-CoA] [chloroplastMembrane] + [GL0201] DG(18:3(9Z,12Z,15Z)/16:3(7Z,10Z,13Z)), prokaryotic [chloroplastMembrane] + 0.462339 prot_G00738 [chloroplast] → CoA [chloroplast] + [GL0301] TG(16:3(7Z,10Z,13Z)_18:2(9Z,12Z)_18:3(9Z,12Z,15Z)) [plastoglobuli]
   Genes: ATSus_1_3G35930

57. phytyl ester synthase, EC 2.3.1.-
   [FA0706] 16:0-acp [Hexadecanoyl-[acyl-carrier-protein]] [chloroplast] + [GL0201] DG(18:2(9Z,12Z)/16:2(7Z,10Z)), prokaryotic [chloroplastMembrane] + 0.459252 prot_G00340 [chloroplast] → holo-[acyl-carrier-protein] [chloroplast] + [GL0301] TG(18:2(9Z,12Z)/16:2(7Z,10Z)/16:0) [plastoglobuli]
   Genes: ATSus_1_1G49760

58. phytyl ester synthase, EC 2.3.1.-
   [FA0706] 16:0-acp [Hexadecanoyl-[acyl-carrier-protein]] [chloroplast] + [GL0201] DG(18:2(9Z,12Z)/16:2(7Z,10Z)), prokaryotic [chloroplastMembrane] + 0.462339 prot_G00738 [chloroplast] → holo-[acyl-carrier-protein] [chloroplast] + [GL0301] TG(18:2(9Z,12Z)/16:2(7Z,10Z)/16:0) [plastoglobuli]
   Genes: ATSus_1_3G35930

59. phytyl ester synthase, EC 2.3.1.-
   [FA0705] CoA 18:2(9Z,12Z) [Linoleoyl-CoA] [chloroplastMembrane] + [GL0201] DG(18:1(9Z)_18:2(9Z,12Z)) [chloroplastMembrane] + 0.459252 prot_G00340 [chloroplast] → CoA [chloroplast] + [GL0301] TG(18:1(9Z)_18:2(9Z,12Z)_18:2(9Z,12Z)) [plastoglobuli]
   Genes: ATSus_1_1G49760

60. phytyl ester synthase, EC 2.3.1.-
   [FA0705] CoA 18:2(9Z,12Z) [Linoleoyl-CoA] [chloroplastMembrane] + [GL0201] DG(18:1(9Z)_18:2(9Z,12Z)) [chloroplastMembrane] + 0.462339 prot_G00738 [chloroplast] → CoA [chloroplast] + [GL0301] TG(18:1(9Z)_18:2(9Z,12Z)_18:2(9Z,12Z)) [plastoglobuli]
   Genes: ATSus_1_3G35930

61. phytyl ester synthase, EC 2.3.1.-
   [FA0705] CoA 18:2(9Z,12Z) [Linoleoyl-CoA] [chloroplastMembrane] + [GL0201] DG(18:2(9Z,12Z)/18:2(9Z,12Z)) [chloroplastMembrane] + 0.459252 prot_G00340 [chloroplast] → CoA [chloroplast] + [GL0301] TG(18:2(9Z,12Z)/18:2(9Z,12Z)/18:2(9Z,12Z)) [plastoglobuli]
   Genes: ATSus_1_1G49760

62. phytyl ester synthase, EC 2.3.1.-
   [FA0705] CoA 18:2(9Z,12Z) [Linoleoyl-CoA] [chloroplastMembrane] + [GL0201] DG(18:2(9Z,12Z)/18:2(9Z,12Z)) [chloroplastMembrane] + 0.462339 prot_G00738 [chloroplast] → CoA [chloroplast] + [GL0301] TG(18:2(9Z,12Z)/18:2(9Z,12Z)/18:2(9Z,12Z)) [plastoglobuli]
   Genes: ATSus_1_3G35930

63. phytyl ester synthase, EC 2.3.1.-
   [FA0705] CoA 18:2(9Z,12Z) [Linoleoyl-CoA] [chloroplastMembrane] + [GL0201] DG(18:2(9Z,12Z)_18:3(9Z,12Z,15Z)) [chloroplastMembrane] + 0.459252 prot_G00340 [chloroplast] → CoA [chloroplast] + [GL0301] TG(18:2(9Z,12Z)_18:2(9Z,12Z)_18:3(9Z,12Z,15Z)) [plastoglobuli]
   Genes: ATSus_1_1G49760

64. phytyl ester synthase, EC 2.3.1.-
   [FA0705] CoA 18:2(9Z,12Z) [Linoleoyl-CoA] [chloroplastMembrane] + [GL0201] DG(18:2(9Z,12Z)_18:3(9Z,12Z,15Z)) [chloroplastMembrane] + 0.462339 prot_G00738 [chloroplast] → CoA [chloroplast] + [GL0301] TG(18:2(9Z,12Z)_18:2(9Z,12Z)_18:3(9Z,12Z,15Z)) [plastoglobuli]
   Genes: ATSus_1_3G35930

65. phytyl ester synthase, EC 2.3.1.-
   [FA0705] CoA 18:3(9Z,12Z,15Z) [Linolenoyl-CoA] [chloroplastMembrane] + [GL0201] DG(16:1(7Z)_16:0) [chloroplastMembrane] + 0.459252 prot_G00340 [chloroplast] → CoA [chloroplast] + [GL0301] TG(16:0_16:1(7Z)_18:3(9Z,12Z,15Z)) [plastoglobuli]
   Genes: ATSus_1_1G49760

66. phytyl ester synthase, EC 2.3.1.-
   [FA0705] CoA 18:3(9Z,12Z,15Z) [Linolenoyl-CoA] [chloroplastMembrane] + [GL0201] DG(16:1(7Z)_16:0) [chloroplastMembrane] + 0.462339 prot_G00738 [chloroplast] → CoA [chloroplast] + [GL0301] TG(16:0_16:1(7Z)_18:3(9Z,12Z,15Z)) [plastoglobuli]
   Genes: ATSus_1_3G35930

67. phytyl ester synthase, EC 2.3.1.-
   [FA0705] CoA 18:3(9Z,12Z,15Z) [Linolenoyl-CoA] [chloroplastMembrane] + [GL0201] DG(16:1(7Z)/16:1(7Z)) [chloroplastMembrane] + 0.459252 prot_G00340 [chloroplast] → CoA [chloroplast] + [GL0301] TG(16:1(7Z)/16:1(7Z)/18:3(9Z,12Z,15Z)) [plastoglobuli]
   Genes: ATSus_1_1G49760

68. phytyl ester synthase, EC 2.3.1.-
   [FA0705] CoA 18:3(9Z,12Z,15Z) [Linolenoyl-CoA] [chloroplastMembrane] + [GL0201] DG(16:1(7Z)/16:1(7Z)) [chloroplastMembrane] + 0.462339 prot_G00738 [chloroplast] → CoA [chloroplast] + [GL0301] TG(16:1(7Z)/16:1(7Z)/18:3(9Z,12Z,15Z)) [plastoglobuli]
   Genes: ATSus_1_3G35930

69. phytyl ester synthase, EC 2.3.1.-
   [FA0705] CoA 18:3(9Z,12Z,15Z) [Linolenoyl-CoA] [chloroplastMembrane] + [GL0201] DG(16:1(7Z)_16:2(7Z,10Z)) [chloroplastMembrane] + 0.459252 prot_G00340 [chloroplast] → CoA [chloroplast] + [GL0301] TG(16:1(7Z)_16:2(7Z,10Z)_18:3(9Z,12Z,15Z)) [plastoglobuli]
   Genes: ATSus_1_1G49760

70. phytyl ester synthase, EC 2.3.1.-
   [FA0705] CoA 18:3(9Z,12Z,15Z) [Linolenoyl-CoA] [chloroplastMembrane] + [GL0201] DG(16:1(7Z)_16:2(7Z,10Z)) [chloroplastMembrane] + 0.462339 prot_G00738 [chloroplast] → CoA [chloroplast] + [GL0301] TG(16:1(7Z)_16:2(7Z,10Z)_18:3(9Z,12Z,15Z)) [plastoglobuli]
   Genes: ATSus_1_3G35930

71. phytyl ester synthase, EC 2.3.1.-
   [FA0705] CoA 18:3(9Z,12Z,15Z) [Linolenoyl-CoA] [chloroplastMembrane] + [GL0201] DG(16:2(7Z,10Z)/16:2(7Z,10Z)) [chloroplastMembrane] + 0.459252 prot_G00340 [chloroplast] → CoA [chloroplast] + [GL0301] TG(16:2(7Z,10Z)_16:2(7Z,10Z)_18:3(9Z,12Z,15Z)) [plastoglobuli]
   Genes: ATSus_1_1G49760

72. phytyl ester synthase, EC 2.3.1.-
   [FA0705] CoA 18:3(9Z,12Z,15Z) [Linolenoyl-CoA] [chloroplastMembrane] + [GL0201] DG(16:2(7Z,10Z)/16:2(7Z,10Z)) [chloroplastMembrane] + 0.462339 prot_G00738 [chloroplast] → CoA [chloroplast] + [GL0301] TG(16:2(7Z,10Z)_16:2(7Z,10Z)_18:3(9Z,12Z,15Z)) [plastoglobuli]
   Genes: ATSus_1_3G35930

73. phytyl ester synthase, EC 2.3.1.-
   [FA0706] 16:0-acp [Hexadecanoyl-[acyl-carrier-protein]] [chloroplast] + [GL0201] DG(18:2(9Z,12Z)/16:3(7Z,10Z,13Z)), prokaryotic [chloroplastMembrane] + 0.459252 prot_G00340 [chloroplast] → holo-[acyl-carrier-protein] [chloroplast] + [GL0301] TG(18:2(9Z,12Z)/16:3(7Z,10Z,13Z)/16:0) [plastoglobuli]
   Genes: ATSus_1_1G49760

74. phytyl ester synthase, EC 2.3.1.-
   [FA0706] 16:0-acp [Hexadecanoyl-[acyl-carrier-protein]] [chloroplast] + [GL0201] DG(18:2(9Z,12Z)/16:3(7Z,10Z,13Z)), prokaryotic [chloroplastMembrane] + 0.462339 prot_G00738 [chloroplast] → holo-[acyl-carrier-protein] [chloroplast] + [GL0301] TG(18:2(9Z,12Z)/16:3(7Z,10Z,13Z)/16:0) [plastoglobuli]
   Genes: ATSus_1_3G35930

75. phytyl ester synthase, EC 2.3.1.-
   [FA0705] CoA 18:3(9Z,12Z,15Z) [Linolenoyl-CoA] [chloroplastMembrane] + [GL0201] DG(18:1(9Z)/16:0), prokaryotic [chloroplastMembrane] + 0.459252 prot_G00340 [chloroplast] → CoA [chloroplast] + [GL0301] TG(16:0_18:1(9Z)_18:3(9Z,12Z,15Z)) [plastoglobuli]
   Genes: ATSus_1_1G49760

76. phytyl ester synthase, EC 2.3.1.-
   [FA0705] CoA 18:3(9Z,12Z,15Z) [Linolenoyl-CoA] [chloroplastMembrane] + [GL0201] DG(18:1(9Z)/16:0), prokaryotic [chloroplastMembrane] + 0.462339 prot_G00738 [chloroplast] → CoA [chloroplast] + [GL0301] TG(16:0_18:1(9Z)_18:3(9Z,12Z,15Z)) [plastoglobuli]
   Genes: ATSus_1_3G35930

77. phytyl ester synthase, EC 2.3.1.-
   [FA0705] CoA 18:3(9Z,12Z,15Z) [Linolenoyl-CoA] [chloroplastMembrane] + [GL0201] DG(18:1(9Z)/16:1(7Z)), prokaryotic [chloroplastMembrane] + 0.459252 prot_G00340 [chloroplast] → CoA [chloroplast] + [GL0301] TG(18:1(9Z)/16:1(7Z)/18:3(9Z,12Z,15Z)) [plastoglobuli]
   Genes: ATSus_1_1G49760

78. phytyl ester synthase, EC 2.3.1.-
   [FA0705] CoA 18:3(9Z,12Z,15Z) [Linolenoyl-CoA] [chloroplastMembrane] + [GL0201] DG(18:1(9Z)/16:1(7Z)), prokaryotic [chloroplastMembrane] + 0.462339 prot_G00738 [chloroplast] → CoA [chloroplast] + [GL0301] TG(18:1(9Z)/16:1(7Z)/18:3(9Z,12Z,15Z)) [plastoglobuli]
   Genes: ATSus_1_3G35930

79. phytyl ester synthase, EC 2.3.1.-
   [FA0705] CoA 18:3(9Z,12Z,15Z) [Linolenoyl-CoA] [chloroplastMembrane] + [GL0201] DG(16:0/18:3(9Z,12Z,15Z)), eukaryotic [chloroplastMembrane] + 0.459252 prot_G00340 [chloroplast] → CoA [chloroplast] + [GL0301] TG(16:0_18:3(9Z,12Z,15Z)_18:3(9Z,12Z,15Z)) [plastoglobuli]
   Genes: ATSus_1_1G49760

80. phytyl ester synthase, EC 2.3.1.-
   [FA0705] CoA 18:3(9Z,12Z,15Z) [Linolenoyl-CoA] [chloroplastMembrane] + [GL0201] DG(16:0/18:3(9Z,12Z,15Z)), eukaryotic [chloroplastMembrane] + 0.462339 prot_G00738 [chloroplast] → CoA [chloroplast] + [GL0301] TG(16:0_18:3(9Z,12Z,15Z)_18:3(9Z,12Z,15Z)) [plastoglobuli]
   Genes: ATSus_1_3G35930

81. phytyl ester synthase, EC 2.3.1.-
   [FA0705] CoA 18:3(9Z,12Z,15Z) [Linolenoyl-CoA] [chloroplastMembrane] + [GL0201] DG(18:1(9Z)/16:2(7Z,10Z)), prokaryotic [chloroplastMembrane] + 0.459252 prot_G00340 [chloroplast] → CoA [chloroplast] + [GL0301] TG(16:2(7Z,10Z)_18:1(9Z)_18:3(9Z,12Z,15Z)) [plastoglobuli]
   Genes: ATSus_1_1G49760

82. phytyl ester synthase, EC 2.3.1.-
   [FA0705] CoA 18:3(9Z,12Z,15Z) [Linolenoyl-CoA] [chloroplastMembrane] + [GL0201] DG(18:1(9Z)/16:2(7Z,10Z)), prokaryotic [chloroplastMembrane] + 0.462339 prot_G00738 [chloroplast] → CoA [chloroplast] + [GL0301] TG(16:2(7Z,10Z)_18:1(9Z)_18:3(9Z,12Z,15Z)) [plastoglobuli]
   Genes: ATSus_1_3G35930

83. phytyl ester synthase, EC 2.3.1.-
   [FA0705] CoA 18:3(9Z,12Z,15Z) [Linolenoyl-CoA] [chloroplastMembrane] + [GL0201] DG(18:2(9Z,12Z)/16:1(7Z)), prokaryotic [chloroplastMembrane] + 0.459252 prot_G00340 [chloroplast] → CoA [chloroplast] + [GL0301] TG(16:1(7Z)_18:2(9Z,12Z)_18:3(9Z,12Z,15Z)) [plastoglobuli]
   Genes: ATSus_1_1G49760

84. phytyl ester synthase, EC 2.3.1.-
   [FA0705] CoA 18:3(9Z,12Z,15Z) [Linolenoyl-CoA] [chloroplastMembrane] + [GL0201] DG(18:2(9Z,12Z)/16:1(7Z)), prokaryotic [chloroplastMembrane] + 0.462339 prot_G00738 [chloroplast] → CoA [chloroplast] + [GL0301] TG(16:1(7Z)_18:2(9Z,12Z)_18:3(9Z,12Z,15Z)) [plastoglobuli]
   Genes: ATSus_1_3G35930

85. phytyl ester synthase, EC 2.3.1.-
   [FA0705] CoA 18:3(9Z,12Z,15Z) [Linolenoyl-CoA] [chloroplastMembrane] + [GL0201] DG(18:2(9Z,12Z)/16:2(7Z,10Z)), prokaryotic [chloroplastMembrane] + 0.459252 prot_G00340 [chloroplast] → CoA [chloroplast] + [GL0301] TG(16:2(7Z,10Z)_18:2(9Z,12Z)_18:3(9Z,12Z,15Z)) [plastoglobuli]
   Genes: ATSus_1_1G49760

86. phytyl ester synthase, EC 2.3.1.-
   [FA0705] CoA 18:3(9Z,12Z,15Z) [Linolenoyl-CoA] [chloroplastMembrane] + [GL0201] DG(18:2(9Z,12Z)/16:2(7Z,10Z)), prokaryotic [chloroplastMembrane] + 0.462339 prot_G00738 [chloroplast] → CoA [chloroplast] + [GL0301] TG(16:2(7Z,10Z)_18:2(9Z,12Z)_18:3(9Z,12Z,15Z)) [plastoglobuli]
   Genes: ATSus_1_3G35930

87. phytyl ester synthase, EC 2.3.1.-
   [FA0705] CoA 18:3(9Z,12Z,15Z) [Linolenoyl-CoA] [chloroplastMembrane] + [GL0201] DG(18:2(9Z,12Z)/16:3(7Z,10Z,13Z)), prokaryotic [chloroplastMembrane] + 0.459252 prot_G00340 [chloroplast] → CoA [chloroplast] + [GL0301] TG(16:3(7Z,10Z,13Z)_18:2(9Z,12Z)_18:3(9Z,12Z,15Z)) [plastoglobuli]
   Genes: ATSus_1_1G49760

88. phytyl ester synthase, EC 2.3.1.-
   [FA0705] CoA 18:3(9Z,12Z,15Z) [Linolenoyl-CoA] [chloroplastMembrane] + [GL0201] DG(18:2(9Z,12Z)/16:3(7Z,10Z,13Z)), prokaryotic [chloroplastMembrane] + 0.462339 prot_G00738 [chloroplast] → CoA [chloroplast] + [GL0301] TG(16:3(7Z,10Z,13Z)_18:2(9Z,12Z)_18:3(9Z,12Z,15Z)) [plastoglobuli]
   Genes: ATSus_1_3G35930

89. phytyl ester synthase, EC 2.3.1.-
   [FA0705] CoA 18:3(9Z,12Z,15Z) [Linolenoyl-CoA] [chloroplastMembrane] + [GL0201] DG(18:3(9Z,12Z,15Z)/16:2(7Z,10Z)), prokaryotic [chloroplastMembrane] + 0.459252 prot_G00340 [chloroplast] → CoA [chloroplast] + [GL0301] TG(16:2(7Z,10Z)_18:3(9Z,12Z,15Z)_18:3(9Z,12Z,15Z)) [plastoglobuli]
   Genes: ATSus_1_1G49760

90. phytyl ester synthase, EC 2.3.1.-
   [FA0705] CoA 18:3(9Z,12Z,15Z) [Linolenoyl-CoA] [chloroplastMembrane] + [GL0201] DG(18:3(9Z,12Z,15Z)/16:2(7Z,10Z)), prokaryotic [chloroplastMembrane] + 0.462339 prot_G00738 [chloroplast] → CoA [chloroplast] + [GL0301] TG(16:2(7Z,10Z)_18:3(9Z,12Z,15Z)_18:3(9Z,12Z,15Z)) [plastoglobuli]
   Genes: ATSus_1_3G35930

91. phytyl ester synthase, EC 2.3.1.-
   [FA0705] CoA 18:3(9Z,12Z,15Z) [Linolenoyl-CoA] [chloroplastMembrane] + [GL0201] DG(18:3(9Z,12Z,15Z)/16:3(7Z,10Z,13Z)), prokaryotic [chloroplastMembrane] + 0.459252 prot_G00340 [chloroplast] → CoA [chloroplast] + [GL0301] TG(16:3(7Z,10Z,13Z)_18:3(9Z,12Z,15Z)_18:3(9Z,12Z,15Z)) [plastoglobuli]
   Genes: ATSus_1_1G49760

92. phytyl ester synthase, EC 2.3.1.-
   [FA0705] CoA 18:3(9Z,12Z,15Z) [Linolenoyl-CoA] [chloroplastMembrane] + [GL0201] DG(18:3(9Z,12Z,15Z)/16:3(7Z,10Z,13Z)), prokaryotic [chloroplastMembrane] + 0.462339 prot_G00738 [chloroplast] → CoA [chloroplast] + [GL0301] TG(16:3(7Z,10Z,13Z)_18:3(9Z,12Z,15Z)_18:3(9Z,12Z,15Z)) [plastoglobuli]
   Genes: ATSus_1_3G35930

93. phytyl ester synthase, EC 2.3.1.-
   [FA0705] CoA 18:3(9Z,12Z,15Z) [Linolenoyl-CoA] [chloroplastMembrane] + [GL0201] DG(18:1(9Z)_18:2(9Z,12Z)) [chloroplastMembrane] + 0.459252 prot_G00340 [chloroplast] → CoA [chloroplast] + [GL0301] TG(18:1(9Z)_18:2(9Z,12Z)_18:3(9Z,12Z,15Z)) [plastoglobuli]
   Genes: ATSus_1_1G49760

94. phytyl ester synthase, EC 2.3.1.-
   [FA0705] CoA 18:3(9Z,12Z,15Z) [Linolenoyl-CoA] [chloroplastMembrane] + [GL0201] DG(18:1(9Z)_18:2(9Z,12Z)) [chloroplastMembrane] + 0.462339 prot_G00738 [chloroplast] → CoA [chloroplast] + [GL0301] TG(18:1(9Z)_18:2(9Z,12Z)_18:3(9Z,12Z,15Z)) [plastoglobuli]
   Genes: ATSus_1_3G35930

95. phytyl ester synthase, EC 2.3.1.-
   [FA0706] 16:0-acp [Hexadecanoyl-[acyl-carrier-protein]] [chloroplast] + [GL0201] DG(18:3(9Z,12Z,15Z)/16:2(7Z,10Z)), prokaryotic [chloroplastMembrane] + 0.459252 prot_G00340 [chloroplast] → holo-[acyl-carrier-protein] [chloroplast] + [GL0301] TG(16:0_16:2(7Z,10Z)_18:3(9Z,12Z,15Z)) [plastoglobuli]
   Genes: ATSus_1_1G49760

96. phytyl ester synthase, EC 2.3.1.-
   [FA0706] 16:0-acp [Hexadecanoyl-[acyl-carrier-protein]] [chloroplast] + [GL0201] DG(18:3(9Z,12Z,15Z)/16:2(7Z,10Z)), prokaryotic [chloroplastMembrane] + 0.462339 prot_G00738 [chloroplast] → holo-[acyl-carrier-protein] [chloroplast] + [GL0301] TG(16:0_16:2(7Z,10Z)_18:3(9Z,12Z,15Z)) [plastoglobuli]
   Genes: ATSus_1_3G35930

97. phytyl ester synthase, EC 2.3.1.-
   [FA0705] CoA 18:3(9Z,12Z,15Z) [Linolenoyl-CoA] [chloroplastMembrane] + [GL0201] DG(18:2(9Z,12Z)/18:2(9Z,12Z)) [chloroplastMembrane] + 0.459252 prot_G00340 [chloroplast] → CoA [chloroplast] + [GL0301] TG(18:2(9Z,12Z)_18:2(9Z,12Z)_18:3(9Z,12Z,15Z)) [plastoglobuli]
   Genes: ATSus_1_1G49760

98. phytyl ester synthase, EC 2.3.1.-
   [FA0705] CoA 18:3(9Z,12Z,15Z) [Linolenoyl-CoA] [chloroplastMembrane] + [GL0201] DG(18:2(9Z,12Z)/18:2(9Z,12Z)) [chloroplastMembrane] + 0.462339 prot_G00738 [chloroplast] → CoA [chloroplast] + [GL0301] TG(18:2(9Z,12Z)_18:2(9Z,12Z)_18:3(9Z,12Z,15Z)) [plastoglobuli]
   Genes: ATSus_1_3G35930

99. phytyl ester synthase, EC 2.3.1.-
   [FA0705] CoA 18:3(9Z,12Z,15Z) [Linolenoyl-CoA] [chloroplastMembrane] + [GL0201] DG(18:2(9Z,12Z)_18:3(9Z,12Z,15Z)) [chloroplastMembrane] + 0.459252 prot_G00340 [chloroplast] → CoA [chloroplast] + [GL0301] TG(18:2(9Z,12Z)_18:3(9Z,12Z,15Z)_18:3(9Z,12Z,15Z)) [plastoglobuli]
   Genes: ATSus_1_1G49760

100. phytyl ester synthase, EC 2.3.1.-
   [FA0705] CoA 18:3(9Z,12Z,15Z) [Linolenoyl-CoA] [chloroplastMembrane] + [GL0201] DG(18:2(9Z,12Z)_18:3(9Z,12Z,15Z)) [chloroplastMembrane] + 0.462339 prot_G00738 [chloroplast] → CoA [chloroplast] + [GL0301] TG(18:2(9Z,12Z)_18:3(9Z,12Z,15Z)_18:3(9Z,12Z,15Z)) [plastoglobuli]
   Genes: ATSus_1_3G35930

101. phytyl ester synthase, EC 2.3.1.-
   [FA0706] 16:0-acp [Hexadecanoyl-[acyl-carrier-protein]] [chloroplast] + [GL0201] DG(18:3(9Z,12Z,15Z)/16:3(7Z,10Z,13Z)), prokaryotic [chloroplastMembrane] + 0.459252 prot_G00340 [chloroplast] → holo-[acyl-carrier-protein] [chloroplast] + [GL0301] TG(16:0_16:3(7Z,10Z,13Z)_18:3(9Z,12Z,15Z)) [plastoglobuli]
   Genes: ATSus_1_1G49760

102. phytyl ester synthase, EC 2.3.1.-
   [FA0706] 16:0-acp [Hexadecanoyl-[acyl-carrier-protein]] [chloroplast] + [GL0201] DG(18:3(9Z,12Z,15Z)/16:3(7Z,10Z,13Z)), prokaryotic [chloroplastMembrane] + 0.462339 prot_G00738 [chloroplast] → holo-[acyl-carrier-protein] [chloroplast] + [GL0301] TG(16:0_16:3(7Z,10Z,13Z)_18:3(9Z,12Z,15Z)) [plastoglobuli]
   Genes: ATSus_1_3G35930

103. phytyl ester synthase, EC 2.3.1.-
   [FA0706] 16:0-acp [Hexadecanoyl-[acyl-carrier-protein]] [chloroplast] + [GL0201] DG(18:1(9Z)_18:2(9Z,12Z)) [chloroplastMembrane] + 0.459252 prot_G00340 [chloroplast] → holo-[acyl-carrier-protein] [chloroplast] + [GL0301] TG(16:0_18:1(9Z)_18:2(9Z,12Z)) [plastoglobuli]
   Genes: ATSus_1_1G49760